One subsystem of Mergem of Mus musculus translated to metanetx (mergem v1.1.0) (natJimenez/eukaryo_methods), a genome-scale metabolic model of an organism or community that the file does not name: 74 reactions and 13 genes.
The model file names no subsystems; reactions are grouped by the subsystem or pathway that their identifiers have in BiGG, VMH, KEGG or MetaCyc, so a group may be only a fragment of its pathway.

reaction | equation | compartment | EC | gene rule | PMID
Alpha-fucosidase, extracellular | H2O + Keratan Sulfate I -> L-Fucose + Keratan Sulfate I, Degradation Product 1 | extracellular | - | 100756134 | -
Alpha-fucosidase, lysosomal | H2O + Keratan Sulfate I -> L-Fucose + Keratan Sulfate I, Degradation Product 1 | lysosome | - | 100752441 | -
Glycosylasparaginase, lysosomal | H2O + Keratan Sulfate I, Degradation Product 1 -> Protein Asparagine + Keratan Sulfate I, Degradation Product 2 | lysosome | - | 100754017 | -
N-acetylgalactosaminidase, alpha- | Tn Antigen + H+ + Uridine Diphosphate -> Protein-Linked Serine Or Threonine Residue (O-Glycosylation Site) + Uridine-5'-Diphosphate-N-Acetyl-D-Galactosamine | lysosome | - | 100751670 | -
Sialidase, lysosomal | H2O + Keratan Sulfate I, Degradation Product 3 -> N-Acetylneuraminate + Keratan Sulfate I, Degradation Product 4 | lysosome | - | 100753973 and 100772055 and 100767446 and 100689373 | -
Galactose-6-sulfate sulfatase, lysosomal | H2O + Keratan Sulfate I, Degradation Product 4 <-> H+ + Keratan Sulfate I, Degradation Product 5 + Sulfate | lysosome | - | 100753973 and 100772055 and 100767446 and 100689373 | -
Beta-galactosidase, lysosomal | 2 H2O + Keratan Sulfate I, Degradation Product 5 -> 2 D-Galactose + Keratan Sulfate I, Degradation Product 6 | lysosome | - | (100753973 and 100772055 and 100767446 and 100689373) or (100772055 and 100767446) | -
Beta-N-acetylhexosaminidase A, lysosomal | 3 H2O + Keratan Sulfate I, Degradation Product 6 -> 2 N-Acetyl-D-Glucosamine + H+ + Keratan Sulfate I, Degradation Product 8 + Sulfate | lysosome | - | (100750552) or (100756951 and 100750552 and 100766960 and 100756663) | -
N-acetylglucosamine-6-sulfatase, lysosomal | H2O + Keratan Sulfate I, Degradation Product 6 <-> H+ + Keratan Sulfate I, Degradation Product 7 + Sulfate | lysosome | - | 100770659 | -
Beta-N-acetylhexosaminidase, lysosomal | 2 H2O + Keratan Sulfate I, Degradation Product 7 -> 2 N-Acetyl-D-Glucosamine + Keratan Sulfate I, Degradation Product 8 | lysosome | - | (100750552) or (100756951 and 100766960 and 100756663) or (100756951 and 100750552 and 100766960 and 100756663) | -
Beta-galactosidase, lysosomal | H2O + Keratan Sulfate I, Degradation Product 8 -> D-Galactose + Keratan Sulfate I, Degradation Product 9 | lysosome | - | (100753973 and 100772055 and 100767446 and 100689373) or (100772055 and 100767446) | -
Beta-N-acetylhexosaminidase A, lysosomal | 2 H2O + Keratan Sulfate I, Degradation Product 9 -> N-Acetyl-D-Glucosamine + H+ + Keratan Sulfate I, Degradation Product 11 + Sulfate | lysosome | - | (100750552) or (100756951 and 100750552 and 100766960 and 100756663) | -
N-acetylglucosamine-6-sulfatase, lysosomal | H2O + Keratan Sulfate I, Degradation Product 9 <-> H+ + Keratan Sulfate I, Degradation Product 10 + Sulfate | lysosome | - | 100770659 | -
Beta-N-acetylhexosaminidase, lysosomal | H2O + Keratan Sulfate I, Degradation Product 10 -> N-Acetyl-D-Glucosamine + Keratan Sulfate I, Degradation Product 11 | lysosome | - | (100750552) or (100756951 and 100750552 and 100766960 and 100756663) | -
Beta-galactosidase, lysosomal | H2O + Keratan Sulfate I, Degradation Product 11 -> D-Galactose + Keratan Sulfate I, Degradation Product 12 | lysosome | - | (100753973 and 100772055 and 100767446 and 100689373) or (100772055 and 100767446) | -
Beta-N-acetylhexosaminidase A, lysosomal | 2 H2O + Keratan Sulfate I, Degradation Product 12 -> N-Acetyl-D-Glucosamine + H+ + Keratan Sulfate I, Degradation Product 14 + Sulfate | lysosome | - | (100750552) or (100756951 and 100750552 and 100766960 and 100756663) | -
N-acetylglucosamine-6-sulfatase, lysosomal | H2O + Keratan Sulfate I, Degradation Product 12 <-> H+ + Keratan Sulfate I, Degradation Product 13 + Sulfate | lysosome | - | 100770659 | -
Beta-N-acetylhexosaminidase, lysosomal | H2O + Keratan Sulfate I, Degradation Product 13 -> N-Acetyl-D-Glucosamine + Keratan Sulfate I, Degradation Product 14 | lysosome | - | (100750552) or (100756951 and 100766960 and 100756663) or (100756951 and 100750552 and 100766960 and 100756663) | -
Beta-galactosidase, lysosomal | H2O + Keratan Sulfate I, Degradation Product 14 -> D-Galactose + Keratan Sulfate I, Degradation Product 15 | lysosome | - | (100753973 and 100772055 and 100767446 and 100689373) or (100772055 and 100767446) | -
Beta-N-acetylhexosaminidase A, lysosomal | 2 H2O + Keratan Sulfate I, Degradation Product 15 -> N-Acetyl-D-Glucosamine + H+ + Keratan Sulfate I, Degradation Product 17 + Sulfate | lysosome | - | (100750552) or (100756951 and 100750552 and 100766960 and 100756663) | -
N-acetylglucosamine-6-sulfatase, lysosomal | H2O + Keratan Sulfate I, Degradation Product 15 <-> H+ + Keratan Sulfate I, Degradation Product 16 + Sulfate | lysosome | - | 100770659 | -
Beta-N-acetylhexosaminidase, lysosomal | H2O + Keratan Sulfate I, Degradation Product 16 -> N-Acetyl-D-Glucosamine + Keratan Sulfate I, Degradation Product 17 | lysosome | - | (100750552) or (100756951 and 100766960 and 100756663) or (100756951 and 100750552 and 100766960 and 100756663) | -
Beta-galactosidase, lysosomal | H2O + Keratan Sulfate I, Degradation Product 17 -> D-Galactose + Keratan Sulfate I, Degradation Product 18 | lysosome | - | (100753973 and 100772055 and 100767446 and 100689373) or (100772055 and 100767446) | -
Beta-N-acetylhexosaminidase A, lysosomal | 2 H2O + Keratan Sulfate I, Degradation Product 18 -> N-Acetyl-D-Glucosamine + H+ + Keratan Sulfate I, Degradation Product 20 + Sulfate | lysosome | - | (100750552) or (100756951 and 100750552 and 100766960 and 100756663) | -
N-acetylglucosamine-6-sulfatase, lysosomal | H2O + Keratan Sulfate I, Degradation Product 18 <-> H+ + Keratan Sulfate I, Degradation Product 19 + Sulfate | lysosome | - | 100770659 | -
Beta-N-acetylhexosaminidase, lysosomal | H2O + Keratan Sulfate I, Degradation Product 19 -> N-Acetyl-D-Glucosamine + Keratan Sulfate I, Degradation Product 20 | lysosome | - | (100756951 and 100750552 and 100766960 and 100756663) or (100750552) or (100756951 and 100766960 and 100756663) | -
Beta-galactosidase, lysosomal | H2O + Keratan Sulfate I, Degradation Product 20 -> D-Galactose + Keratan Sulfate I, Degradation Product 21 | lysosome | - | (100753973 and 100772055 and 100767446 and 100689373) or (100772055 and 100767446) | -
Beta-N-acetylhexosaminidase A, lysosomal | 2 H2O + Keratan Sulfate I, Degradation Product 21 -> N-Acetyl-D-Glucosamine + H+ + Keratan Sulfate I, Degradation Product 23 + Sulfate | lysosome | - | (100750552) or (100756951 and 100750552 and 100766960 and 100756663) | -
N-acetylglucosamine-6-sulfatase, lysosomal | H2O + Keratan Sulfate I, Degradation Product 21 <-> H+ + Keratan Sulfate I, Degradation Product 22 + Sulfate | lysosome | - | 100770659 | -
Beta-N-acetylhexosaminidase, lysosomal | H2O + Keratan Sulfate I, Degradation Product 22 -> N-Acetyl-D-Glucosamine + Keratan Sulfate I, Degradation Product 23 | lysosome | - | (100756951 and 100750552 and 100766960 and 100756663) or (100750552) or (100756951 and 100766960 and 100756663) | -
Beta-galactosidase, lysosomal | H2O + Keratan Sulfate I, Degradation Product 23 -> D-Galactose + Keratan Sulfate I, Degradation Product 24 | lysosome | - | (100753973 and 100772055 and 100767446 and 100689373) or (100772055 and 100767446) | -
Beta-N-acetylhexosaminidase A, lysosomal | 2 H2O + Keratan Sulfate I, Degradation Product 24 -> N-Acetyl-D-Glucosamine + H+ + Keratan Sulfate I, Degradation Product 26 + Sulfate | lysosome | - | (100750552) or (100756951 and 100750552 and 100766960 and 100756663) | -
N-acetylglucosamine-6-sulfatase, lysosomal | H2O + Keratan Sulfate I, Degradation Product 24 <-> H+ + Keratan Sulfate I, Degradation Product 25 + Sulfate | lysosome | - | 100770659 | -
Beta-N-acetylhexosaminidase, lysosomal | H2O + Keratan Sulfate I, Degradation Product 25 -> N-Acetyl-D-Glucosamine + Keratan Sulfate I, Degradation Product 26 | lysosome | - | (100756951 and 100750552 and 100766960 and 100756663) or (100750552) or (100756951 and 100766960 and 100756663) | -
Beta-galactosidase, lysosomal | H2O + Keratan Sulfate I, Degradation Product 26 -> D-Galactose + Keratan Sulfate I, Degradation Product 27 | lysosome | - | (100753973 and 100772055 and 100767446 and 100689373) or (100772055 and 100767446) | -
Beta-N-acetylhexosaminidase A, lysosomal | 2 H2O + Keratan Sulfate I, Degradation Product 27 -> N-Acetyl-D-Glucosamine + H+ + Keratan Sulfate I, Degradation Product 29 + Sulfate | lysosome | - | (100750552) or (100756951 and 100750552 and 100766960 and 100756663) | -
N-acetylglucosamine-6-sulfatase, lysosomal | H2O + Keratan Sulfate I, Degradation Product 27 <-> H+ + Keratan Sulfate I, Degradation Product 28 + Sulfate | lysosome | - | 100770659 | -
Beta-N-acetylhexosaminidase, lysosomal | H2O + Keratan Sulfate I, Degradation Product 28 -> N-Acetyl-D-Glucosamine + Keratan Sulfate I, Degradation Product 29 | lysosome | - | (100750552) or (100756951 and 100766960 and 100756663) or (100756951 and 100750552 and 100766960 and 100756663) | -
Beta-galactosidase, lysosomal | H2O + Keratan Sulfate I, Degradation Product 29 -> D-Galactose + Keratan Sulfate I, Degradation Product 30 | lysosome | - | (100753973 and 100772055 and 100767446 and 100689373) or (100772055 and 100767446) | -
Beta-N-acetylhexosaminidase A, lysosomal | 2 H2O + Keratan Sulfate I, Degradation Product 30 -> N-Acetyl-D-Glucosamine + H+ + Keratan Sulfate I, Degradation Product 32 + Sulfate | lysosome | - | (100750552) or (100756951 and 100750552 and 100766960 and 100756663) | -
N-acetylglucosamine-6-sulfatase, lysosomal | H2O + Keratan Sulfate I, Degradation Product 30 <-> H+ + Keratan Sulfate I, Degradation Product 31 + Sulfate | lysosome | - | 100770659 | -
Beta-N-acetylhexosaminidase, lysosomal | H2O + Keratan Sulfate I, Degradation Product 31 -> N-Acetyl-D-Glucosamine + Keratan Sulfate I, Degradation Product 32 | lysosome | - | (100750552) or (100756951 and 100750552 and 100766960 and 100756663) | -
Beta-galactosidase, lysosomal | H2O + Keratan Sulfate I, Degradation Product 32 -> D-Galactose + Keratan Sulfate I, Degradation Product 33 | lysosome | - | (100753973 and 100772055 and 100767446 and 100689373) or (100772055 and 100767446) | -
Beta-N-acetylhexosaminidase A, lysosomal | 2 H2O + Keratan Sulfate I, Degradation Product 33 -> N-Acetyl-D-Glucosamine + H+ + Keratan Sulfate I, Degradation Product 35 + Sulfate | lysosome | - | (100750552) or (100756951 and 100750552 and 100766960 and 100756663) | -
N-acetylglucosamine-6-sulfatase, lysosomal | H2O + Keratan Sulfate I, Degradation Product 33 <-> H+ + Keratan Sulfate I, Degradation Product 34 + Sulfate | lysosome | - | 100770659 | -
Beta-N-acetylhexosaminidase, lysosomal | H2O + Keratan Sulfate I, Degradation Product 34 -> N-Acetyl-D-Glucosamine + Keratan Sulfate I, Degradation Product 35 | lysosome | - | (100756951 and 100750552 and 100766960 and 100756663) or (100750552) or (100756951 and 100766960 and 100756663) | -
Beta-galactosidase, lysosomal | H2O + Keratan Sulfate I, Degradation Product 35 -> D-Galactose + Keratan Sulfate I, Degradation Product 36 | lysosome | - | (100753973 and 100772055 and 100767446 and 100689373) or (100772055 and 100767446) | -
Beta-N-acetylhexosaminidase A, lysosomal | 2 H2O + Keratan Sulfate I, Degradation Product 36 -> N-Acetyl-D-Glucosamine + H+ + Keratan Sulfate I, Degradation Product 38 + Sulfate | lysosome | - | (100750552) or (100756951 and 100750552 and 100766960 and 100756663) | -
N-acetylglucosamine-6-sulfatase, lysosomal | H2O + Keratan Sulfate I, Degradation Product 36 <-> H+ + Keratan Sulfate I, Degradation Product 37 + Sulfate | lysosome | - | 100770659 | -
Beta-N-acetylhexosaminidase, lysosomal | H2O + Keratan Sulfate I, Degradation Product 37 -> N-Acetyl-D-Glucosamine + Keratan Sulfate I, Degradation Product 38 | lysosome | - | (100756951 and 100750552 and 100766960 and 100756663) or (100750552) or (100756951 and 100766960 and 100756663) | -
Beta-galactosidase, lysosomal | H2O + Keratan Sulfate I, Degradation Product 38 -> D-Galactose + Keratan Sulfate I, Degradation Product 39 | lysosome | - | (100753973 and 100772055 and 100767446 and 100689373) or (100772055 and 100767446) | -
Beta-N-acetylhexosaminidase, lysosomal | H2O + Keratan Sulfate I, Degradation Product 39 -> N-Acetyl-D-Glucosamine + Keratan Sulfate I, Degradation Product 40 | lysosome | - | (100750552) or (100756951 and 100766960 and 100756663) or (100756951 and 100750552 and 100766960 and 100756663) | -
Beta-galactosidase, lysosomal | H2O + Keratan Sulfate I, Degradation Product 40 -> D-Galactose + Keratan Sulfate I, Degradation Product 41 | lysosome | - | (100753973 and 100772055 and 100767446 and 100689373) or (100772055 and 100767446) | -
Beta-N-acetylhexosaminidase, lysosomal | H2O + Keratan Sulfate I, Degradation Product 41 -> N-Acetyl-D-Glucosamine + (Alpha-D-Mannosyl)2-Beta-D-Mannosyl-N-Acetylglucosamine | lysosome | - | (100756951 and 100750552 and 100766960 and 100756663) or (100750552) or (100756951 and 100766960 and 100756663) | -
Galactose-6-sulfate sulfatase, lysosomal | H2O + Keratan Sulfate Ii (Core 2-Linked), Degradation Product 1 <-> H+ + Keratan Sulfate Ii (Core 2-Linked), Degradation Product 2 + Sulfate | lysosome | - | 100753973 and 100772055 and 100767446 and 100689373 | -
Beta-galactosidase, lysosomal | 2 H2O + Keratan Sulfate Ii (Core 2-Linked), Degradation Product 2 -> 2 D-Galactose + Keratan Sulfate Ii (Core 2-Linked), Degradation Product 3 | lysosome | - | (100753973 and 100772055 and 100767446 and 100689373) or (100772055 and 100767446) | -
Beta-N-acetylhexosaminidase A, lysosomal | 2 H2O + Keratan Sulfate Ii (Core 2-Linked), Degradation Product 3 -> N-Acetyl-D-Glucosamine + H+ + Keratan Sulfate Ii (Core 2-Linked), Degradation Product 5 + Sulfate | lysosome | - | (100750552) or (100756951 and 100750552 and 100766960 and 100756663) | -
N-acetylglucosamine-6-sulfatase, lysosomal | H2O + Keratan Sulfate Ii (Core 2-Linked), Degradation Product 3 <-> H+ + Keratan Sulfate Ii (Core 2-Linked), Degradation Product 4 + Sulfate | lysosome | - | 100770659 | -
Beta-N-acetylhexosaminidase, lysosomal | H2O + Keratan Sulfate Ii (Core 2-Linked), Degradation Product 4 -> N-Acetyl-D-Glucosamine + Keratan Sulfate Ii (Core 2-Linked), Degradation Product 5 | lysosome | - | (100756951 and 100750552 and 100766960 and 100756663) or (100750552) or (100756951 and 100766960 and 100756663) | -
Beta-galactosidase, lysosomal | H2O + Keratan Sulfate Ii (Core 2-Linked), Degradation Product 5 -> D-Galactose + Keratan Sulfate Ii (Core 2-Linked), Degradation Product 6 | lysosome | - | (100753973 and 100772055 and 100767446 and 100689373) or (100772055 and 100767446) | -
Beta-N-acetylhexosaminidase A, lysosomal | 2 H2O + Keratan Sulfate Ii (Core 2-Linked), Degradation Product 6 -> N-Acetyl-D-Glucosamine + H+ + Keratan Sulfate Ii (Core 2-Linked), Degradation Product 8 + Sulfate | lysosome | - | (100750552) or (100756951 and 100750552 and 100766960 and 100756663) | -
N-acetylglucosamine-6-sulfatase, lysosomal | H2O + Keratan Sulfate Ii (Core 2-Linked), Degradation Product 6 <-> H+ + Keratan Sulfate Ii (Core 2-Linked), Degradation Product 7 + Sulfate | lysosome | - | 100770659 | -
Beta-N-acetylhexosaminidase, lysosomal | H2O + Keratan Sulfate Ii (Core 2-Linked), Degradation Product 7 -> N-Acetyl-D-Glucosamine + Keratan Sulfate Ii (Core 2-Linked), Degradation Product 8 | lysosome | - | (100750552) or (100756951 and 100766960 and 100756663) or (100756951 and 100750552 and 100766960 and 100756663) | -
Beta-galactosidase, lysosomal | H2O + Keratan Sulfate Ii (Core 2-Linked), Degradation Product 8 -> D-Galactose + Keratan Sulfate Ii (Core 2-Linked), Degradation Product 9 | lysosome | - | (100753973 and 100772055 and 100767446 and 100689373) or (100772055 and 100767446) | -
Beta-N-acetylhexosaminidase, lysosomal | H2O + Keratan Sulfate Ii (Core 2-Linked), Degradation Product 9 -> N-Acetyl-D-Glucosamine + F1Alpha | lysosome | - | (100756951 and 100750552 and 100766960 and 100756663) or (100750552) or (100756951 and 100766960 and 100756663) | -
Beta-galactosidase, lysosomal | F1Alpha + H2O -> Core 6 + D-Galactose | lysosome | - | (100753973 and 100772055 and 100767446 and 100689373) or (100772055 and 100767446) | -
Galactose-6-sulfate sulfatase, lysosomal | H2O + Keratan Sulfate Ii (Core 4-Linked), Degradation Product 1 <-> H+ + Keratan Sulfate Ii (Core 4-Linked), Degradation Product 2 + Sulfate | lysosome | - | 100753973 and 100772055 and 100767446 and 100689373 | -
Beta-galactosidase, lysosomal | 2 H2O + Keratan Sulfate Ii (Core 4-Linked), Degradation Product 2 -> 2 D-Galactose + Keratan Sulfate Ii (Core 4-Linked), Degradation Product 3 | lysosome | - | (100753973 and 100772055 and 100767446 and 100689373) or (100772055 and 100767446) | -
Beta-N-acetylhexosaminidase A, lysosomal | 3 H2O + Keratan Sulfate Ii (Core 4-Linked), Degradation Product 3 -> 2 N-Acetyl-D-Glucosamine + H+ + Keratan Sulfate Ii (Core 2-Linked), Degradation Product 5 + Sulfate | lysosome | - | (100750552) or (100756951 and 100750552 and 100766960 and 100756663) | -
N-acetylglucosamine-6-sulfatase, lysosomal | H2O + Keratan Sulfate Ii (Core 4-Linked), Degradation Product 3 <-> H+ + Keratan Sulfate Ii (Core 4-Linked), Degradation Product 4 + Sulfate | lysosome | - | 100770659 | -
Beta-N-acetylhexosaminidase, lysosomal | 2 H2O + Keratan Sulfate Ii (Core 4-Linked), Degradation Product 4 -> 2 N-Acetyl-D-Glucosamine + Keratan Sulfate Ii (Core 2-Linked), Degradation Product 5 | lysosome | - | (100756951 and 100750552 and 100766960 and 100756663) or (100750552) or (100756951 and 100766960 and 100756663) | -
Sialidase, lysosomal | H2O + Keratan Sulfate Ii (Core 2-Linked) -> N-Acetylneuraminate + Keratan Sulfate Ii (Core 2-Linked), Degradation Product 1 | lysosome | - | 100753973 and 100772055 and 100767446 and 100689373 | -
Sialidase, lysosomal | H2O + Keratan Sulfate Ii (Core 4-Linked) -> N-Acetylneuraminate + Keratan Sulfate Ii (Core 4-Linked), Degradation Product 1 | lysosome | - | 100753973 and 100772055 and 100767446 and 100689373 | -
Alpha-N-Acetylgalactosaminidase | Tn Antigen + H+ + Uridine Diphosphate -> Protein-Linked Serine Residue (Glycosaminoglycan Attachment Site) + Uridine-5'-Diphosphate-N-Acetyl-D-Galactosamine | lysosome | - | 100751670 | -

Subsystem: Keratan sulfate degradation